Pyruvate metabolism in Granulibacter bethesdensis CGDNIH1
Subsystem of KBase model GCF_000014285.1, a genome-scale metabolic model of Granulibacter bethesdensis CGDNIH1. It holds 8 reactions and 12 genes.
The model file names no subsystems; reactions are grouped by the subsystem or pathway that their identifiers have in BiGG, VMH, KEGG or MetaCyc, so a group may be only a fragment of its pathway.

reaction | equation | compartment | EC | gene rule | PMID
rxn00227_c0: Acetyl phosphate phosphohydrolase | H2O + Acetylphosphate => Phosphate + Acetate + H+ | cytosol | 3.6.1.7 | GBCGDNIH1_RS02985 | -
rxn01274_c0: (R)-S-Lactoylglutathione hydrolase | H2O + (R)-S-Lactoylglutathione => GSH + H+ + D-Lactate | cytosol | 3.1.2.6 | GBCGDNIH1_RS03280 and GBCGDNIH1_RS02330 and GBCGDNIH1_RS02730 | -
rxn01834_c0: (R)-S-Lactoylglutathione methylglyoxal-lyase (isomerizing) | (R)-S-Lactoylglutathione <=> GSH + 2-Oxopropanal | cytosol | 4.4.1.5 | GBCGDNIH1_RS04865 and GBCGDNIH1_RS06305 | -
rxn00330_c0: acetyl-CoA:glyoxylate C-acetyltransferase (thioester-hydrolysing, carboxymethyl-forming) | H2O + Acetyl-CoA + Glyoxalate => CoA + H+ + L-Malate | cytosol | 2.3.3.9, 4.1.3.2 | GBCGDNIH1_RS11985 | -
rxn00935_c0: (S)-Malate:(acceptor) oxidoreductase | FAD + H+ + L-Malate <=> Oxaloacetate + FADH2 | cytosol | 1.1.5.4 | GBCGDNIH1_RS05360 | -
rxn00251_c0: phosphate:oxaloacetate carboxy-lyase (adding phosphate;phosphoenolpyruvate-forming) | Phosphate + Oxaloacetate + H+ <=> H2O + CO2 + Phosphoenolpyruvate | cytosol | 4.1.1.31 | GBCGDNIH1_RS06825 and GBCGDNIH1_RS00270 | -
rxn00151_c0: ATP:pyruvate,phosphate phosphotransferase | ATP + Phosphate + Pyruvate <=> PPi + AMP + Phosphoenolpyruvate + 2 H+ | cytosol | 2.7.9.1 | GBCGDNIH1_RS10605 | -
rxn00159_c0: (S)-malate:NAD+ oxidoreductase (decarboxylating) | NAD + L-Malate => NADH + CO2 + Pyruvate | cytosol | 1.1.1.38, 1.1.1.39 | GBCGDNIH1_RS10195 | -